Nitrogen metabolism in Yarrowia lipolytica
Subsystem of Genome-scale model of Yarrowia lipolytica W29 (yhong075-sketch/iyali26_gem), a genome-scale metabolic model of Yarrowia lipolytica. It holds 4 reactions and 1 gene.

- H2O + CO2 <=> H+_p+1 + bicarbonate in the mitochondria. bicarbonate formation (EC 4.2.1.1), no gene assigned.
- H2O + CO2 <=> H+_p+1 + bicarbonate in the cytoplasm. bicarbonate formation (EC 4.2.1.1), no gene assigned.
- H+_p+1 + bicarbonate <=> H2O + CO2 in the cytoplasm. carbonate hydro-lyase (carbon-dioxide-forming); carbonic acid hydro-lyase (EC 4.2.1.1), encoded by YALI1_F28274g [YALI1F28274g]. Rhea 10748, 10749; KEGG R00132, R10092; MetaNetX MNXR100482.
- H2O + CO2 => H+_p+1 + bicarbonate in the extracellular. bicarbonate formation (EC 4.2.1.1), no gene assigned. Closed in the default model.